One subsystem of Lactobacillus_acidophilus_NCFM_SEED_model (Waschina/gapseqEval), a genome-scale metabolic model of Lactobacillus acidophilus NCFM: 6 reactions and 1 gene.
The model file names no subsystems; reactions are grouped by the subsystem or pathway that their identifiers have in BiGG, VMH, KEGG or MetaCyc, so a group may be only a fragment of its pathway.

reaction | equation | compartment | EC | gene rule | PMID
hydroxycinnamoyl CoA anthocyanidin 3 5 diglucoside 5 O glucoside 6 O hydroxycinnamoyltransferase | 4-Coumaroyl-CoA + Pelargonin <-> CoA + Pelargonidin 3-O-beta-D-glucoside 5-O-(6-coumaroyl-beta-D-glucoside) | cytosol_0 | 2.3.1.153 | fig|272621.13.peg.209 | -
hydroxycinnamoyl CoA anthocyanidin 3 5 diglucoside 5 O glucoside 6 O hydroxycinnamoyltransferase | Caffeoyl-CoA + Cyanin <-> CoA + Cyanidin 3-glucoside 5-caffeoylglucoside | cytosol_0 | 2.3.1.153 | fig|272621.13.peg.209 | -
hydroxycinnamoyl CoA anthocyanidin 3 5 diglucoside 5 O glucoside 6 O hydroxycinnamoyltransferase | Caffeoyl-CoA + Delphin <-> CoA + Delphinidin 3-glucoside 5-caffoyl-glucoside | cytosol_0 | 2.3.1.153 | fig|272621.13.peg.209 | -
hydroxycinnamoyl CoA anthocyanidin 3 5 diglucoside 5 O glucoside 6 O hydroxycinnamoyltransferase | 4-Coumaroyl-CoA + Delphin <-> CoA + Delphinidin 3-O-beta-D-glucoside 5-O-(6-coumaroyl-beta-D-glucoside) | cytosol_0 | 2.3.1.153 | fig|272621.13.peg.209 | -
hydroxycinnamoyl CoA anthocyanidin 3 5 diglucoside 5 O glucoside 6 O hydroxycinnamoyltransferase | Caffeoyl-CoA + Pelargonin <-> CoA + Pelargonidin 3-glucoside 5-caffeoylglucoside | cytosol_0 | 2.3.1.153 | fig|272621.13.peg.209 | -
hydroxycinnamoyl CoA anthocyanidin 3 5 diglucoside 5 O glucoside 6 O hydroxycinnamoyltransferase | 4-Coumaroyl-CoA + Cyanin <-> CoA + Cyanidin 3-O-beta-D-glucoside 5-O-(6-coumaroyl-beta-D-glucoside) | cytosol_0 | 2.3.1.153 | fig|272621.13.peg.209 | -

Subsystem: Anthocyanin biosynthesis